Riboflavin metabolism in an organism or community that the file does not name
Subsystem of ModelinRefCondition_thf_c (bgoli/cbmpy-dev), a genome-scale metabolic model of an organism or community that the file does not name. It holds 3 reactions.
The model file names no subsystems; reactions are grouped by the subsystem or pathway that their identifiers have in BiGG, VMH, KEGG or MetaCyc, so a group may be only a fragment of its pathway.

1. acid phosphatase (FMN) (ACP1_FMN), EC 3.1.3.102, 3.1.3.2
   H2O + FMN => Phosphate + Riboflavin  (cytosol)

2. GTP cyclohydrolase II (GTPCII)
   3 H2O + GTP => 2 H+ + Diphosphate + Formate + 2,5-Diamino-6-hydroxy-4-(5'-phosphoribosylamino)-pyrimidine  (cytosol)

3. diaminohydroxyphosphoribosylaminopyrimidine deaminase (DHPPDA)
   H+ + H2O + 2,5-Diamino-6-hydroxy-4-(5'-phosphoribosylamino)-pyrimidine => Ammonium + 5-Amino-6-(5'-phosphoribosylamino)uracil  (cytosol)